One carbon pool by folate in Treponema denticola ATCC 35405
Subsystem of KBase model GCF_000008185.1, a genome-scale metabolic model of Treponema denticola ATCC 35405. It holds 7 reactions and 4 genes.
The model file names no subsystems; reactions are grouped by the subsystem or pathway that their identifiers have in BiGG, VMH, KEGG or MetaCyc, so a group may be only a fragment of its pathway.

1. 5,10-methylenetetrahydrofolate:NADP+ oxidoreductase (rxn00907_c0), EC 1.5.1.5
   NADP + 5-10-Methylenetetrahydrofolate <=> NADPH + 5-10-Methenyltetrahydrofolate  (cytosol)
   Genes: folD [TDE0013]
   KEGG R01220

2. 5,10-Methenyltetrahydrofolate 5-hydrolase(decyclizing) (rxn01211_c0), EC 3.5.4.9
   H2O + 5-10-Methenyltetrahydrofolate <=> H+ + 10-Formyltetrahydrofolate  (cytosol)
   Genes: TDE_RS00100 [TDE0019] or folD [TDE0013]
   KEGG R01655

3. Formate:tetrahydrofolate ligase (ADP-forming) (rxn00690_c0), EC 6.3.4.3
   ATP + Formate + Tetrahydrofolate <=> ADP + Phosphate + 10-Formyltetrahydrofolate  (cytosol)
   Genes: TDE_RS00100 [TDE0019]
   KEGG R00943

4. 5-Formiminotetrahydrofolate ammonia-lyase (cyclizing) (rxn01654_c0), EC 4.3.1.4
   NH3 + 5-10-Methenyltetrahydrofolate => 2 H+ + 5-Formiminotetrahydrofolate  (cytosol)
   Genes: TDE_RS00240 [TDE0046]
   KEGG R02302

5. 5-Formyltetrahydrofolate cyclo-ligase (ADP-forming) (rxn01653_c0), EC 6.3.3.2
   ATP + 5-Formyltetrahydrofolate => ADP + Phosphate + 5-10-Methenyltetrahydrofolate  (cytosol)
   Genes: TDE_RS04765 [TDE0992]
   KEGG R02301

6. 5,6,7,8-Tetrahydrofolate:NADP+ oxidoreductase (rxn00686_c0), EC 1.5.1.3
   NADPH + H+ + Dihydrofolate => NADP + Tetrahydrofolate  (cytosol)
   KEGG R00939

7. 5-methyltetrahydrofolate:NADP+ oxidoreductase (rxn00910_c0), EC 1.5.1.20
   NADPH + H+ + 5-10-Methylenetetrahydrofolate => NADP + 5-Methyltetrahydrofolate  (cytosol)
   KEGG R01224